arsenic detoxification (mammals) in an organism or community that the file does not name
Subsystem of filtered-Reactions.tbl (DriesClose/Validation-PaRMMoSaHN), a genome-scale metabolic model of an organism or community that the file does not name. It holds 11 reactions and 2 genes.

- Phosphate + Adenosine <=> Adenine + Ribose 1-phosphate in the cytosol. Adenosine:phosphate alpha-D-ribosyltransferase (EC 2.4.2.1), encoded by NOEMGP_01400.
- Phosphate + Deoxyadenosine <=> Adenine + deoxyribose-1-phosphate in the cytosol. Deoxyadenosine:orthophosphate ribosyltransferase (EC 2.4.2.1), encoded by NOEMGP_01400.
- Phosphate + Deoxyguanosine <=> Guanine + deoxyribose-1-phosphate in the cytosol. Deoxyguanosine:orthophosphate ribosyltransferase (EC 2.4.2.2, 2.4.2.4), encoded by NOEMGP_01400 or NOEMGP_05580.
- Phosphate + Guanosine <=> Ribose 1-phosphate + Guanine in the cytosol. guanosine:phosphate alpha-D-ribosyltransferase (EC 2.4.2.1), encoded by NOEMGP_01400.
- Phosphate + Inosine <=> Ribose 1-phosphate + HYXN in the cytosol. inosine:phosphate alpha-D-ribosyltransferase (EC 2.4.2.1), encoded by NOEMGP_01400.
- Phosphate + Deoxyinosine <=> HYXN + deoxyribose-1-phosphate in the cytosol. Deoxyinosine:orthophosphate ribosyltransferase (EC 2.4.2.2, 2.4.2.4), encoded by NOEMGP_01400 or NOEMGP_05580.
- Phosphate + Deoxyuridine <=> Uracil + deoxyribose-1-phosphate in the cytosol. deoxyuridine:orthophosphate 2-deoxy-D-ribosyltransferase (EC 2.4.2.2, 2.4.2.4), encoded by NOEMGP_01400 or NOEMGP_05580.
- Phosphate + Nebularine <=> Ribose 1-phosphate + Purine in the cytosol. purine-nucleoside:phosphate ribosyltransferase (EC 2.4.2.1), encoded by NOEMGP_01400.
- Phosphate + N-Ribosylnicotinamide => H+ + Ribose 1-phosphate + Nicotinamide in the cytosol. N-Ribosylnicotinamide:orthophosphate ribosyltransferase (EC 2.4.2.1), encoded by NOEMGP_01400.
- Phosphate + Nicotinate D-ribonucleoside => H+ + Ribose 1-phosphate + Niacin in the cytosol. Nicotinate D-ribonucleoside:orthophosphate ribosyltransferase (EC 2.4.2.1), encoded by NOEMGP_01400.
- Phosphate + Xanthosine => Ribose 1-phosphate + XAN in the cytosol. Xanthosine:orthophosphate ribosyltransferase (EC 2.4.2.1), encoded by NOEMGP_01400.

Genes: NOEMGP_01400, NOEMGP_05580